One subsystem of ecModel (SysBioChalmers/EnzymeConstrained_humanModels), a genome-scale metabolic model of Homo sapiens: 27 reactions and 17 genes.

- 2-amino-3-oxoadipate + H+ -> pmet_HMR_4657 in the mitochondria. (arm), encoded by ALAS1 or CPNE7.
- 0.00030193 prot_P13196 [extracellular] + pmet_HMR_4657 [mitochondria] -> 5-aminolevulinate [mitochondria] + CO2 [mitochondria]. (No1), encoded by ALAS1.
- 0.00030193 prot_Q9UBL6 [extracellular] + pmet_HMR_4657 [mitochondria] -> 5-aminolevulinate [mitochondria] + CO2 [mitochondria]. (No2), encoded by CPNE7.
- 2 5-aminolevulinate [cytosol] + 7.8324e-05 prot_P13716 [extracellular] -> H+ [cytosol] + 2 H2O [cytosol] + porphobilinogen [cytosol]. (No1), encoded by ALAD.
- H2O [cytosol] + 4 porphobilinogen [cytosol] + 0.0044444 prot_P08397 [extracellular] -> 4 H+ [cytosol] + hydroxymethylbilane [cytosol] + 4 NH3 [cytosol]. (No1), encoded by HMBS.
- hydroxymethylbilane -> H2O + uroporphyrinogen I in the cytosol. (reversible), no gene assigned.
- H2O + uroporphyrinogen I -> hydroxymethylbilane in the cytosol. HMR 4771, no gene assigned.
- hydroxymethylbilane [cytosol] + 3.1211e-07 prot_P10746 [extracellular] -> H2O [cytosol] + uroporphyrinogen III [cytosol]. (No1), encoded by UROS.
- 4 H+ [cytosol] + uroporphyrinogen III [cytosol] + 0.00087627 prot_P06132 [extracellular] -> 4 CO2 [cytosol] + coproporphyrinogen III [cytosol]. (No1), encoded by UROD.
- coproporphyrinogen III [cytosol] + 2 H+ [cytosol] + O2 [cytosol] + 0.01634 prot_P36551 [extracellular] -> 2 CO2 [cytosol] + 2 H2O [cytosol] + protoporphyrinogen IX [cytosol]. (No1), encoded by CPOX.
- 3 O2 [cytosol] + protoporphyrinogen IX [cytosol] + 0.0055556 prot_P50336 [extracellular] -> 3 H2O2 [cytosol] + protoporphyrin [cytosol]. (No1), encoded by PPOX.
- 4 H+ [cytosol] + uroporphyrinogen I [cytosol] + 0.00087627 prot_P06132 [extracellular] -> 4 CO2 [cytosol] + coproporphyrinogen I [cytosol]. (No1), encoded by UROD.
- 3 O2 [mitochondria] + protoporphyrinogen IX [mitochondria] + 0.0055556 prot_P50336 [extracellular] -> 3 H2O2 [mitochondria] + protoporphyrin [mitochondria]. (No1), encoded by PPOX.
- Fe2+ [mitochondria] + protoporphyrin [mitochondria] + 0.0027778 prot_P22830 [extracellular] -> 2 H+ [cytosol] + heme [mitochondria]. (No1), encoded by FECH.
- apocytochrome-C [mitochondria] + heme [mitochondria] + 1.5263e-07 prot_P53701 [extracellular] -> cytochrome-C [mitochondria]. (No1), encoded by HCCS.
- biliverdin + H+ + NADH -> pmet_HMR_4764 in the cytosol. (arm), encoded by BLVRB or BLVRA.
- pmet_HMR_4764 [cytosol] + 2.9301e-06 prot_P30043 [extracellular] -> bilirubin [cytosol] + NAD+ [cytosol]. (No1), encoded by BLVRB.
- pmet_HMR_4764 [cytosol] + 2.9301e-06 prot_P53004 [extracellular] -> bilirubin [cytosol] + NAD+ [cytosol]. (No2), encoded by BLVRA.
- biliverdin + H+ + NADPH -> pmet_HMR_8634 in the cytosol. (arm), encoded by BLVRB or BLVRA.
- 2.9301e-06 prot_P30043 [extracellular] + pmet_HMR_8634 [cytosol] -> bilirubin [cytosol] + NADP+ [cytosol]. (No1), encoded by BLVRB.
- 2.9301e-06 prot_P53004 [extracellular] + pmet_HMR_8634 [cytosol] -> bilirubin [cytosol] + NADP+ [cytosol]. (No2), encoded by BLVRA.
- 4 Fe2+ + 4 H+ + O2 -> pmet_HMR_3991 in the extracellular. (arm), encoded by CP or HPS3 or FXN or FTH1.
- pmet_HMR_3991 + 0.0022002 prot_P00450 -> 4 Fe3+ + 2 H2O in the extracellular. (No1), encoded by CP.
- ascorbate + 2 Fe3+ + 3.9911e-07 prot_Q53TN4 -> dehydroascorbic acid + 2 Fe2+ + H+ in the extracellular. (No1), encoded by CYBRD1.
- pmet_HMR_3991 + 0.0022002 prot_Q969F9 -> 4 Fe3+ + 2 H2O in the extracellular. (No2), encoded by HPS3.
- pmet_HMR_3991 + 0.0022002 prot_Q16595 -> 4 Fe3+ + 2 H2O in the extracellular. (No3), encoded by FXN.
- pmet_HMR_3991 + 0.0022002 prot_P02794 -> 4 Fe3+ + 2 H2O in the extracellular. (No4), encoded by FTH1.

Subsystem: Porphyrin metabolism